Glycerol Metabolism II (SMP0531614)

Organism: Escherichia coli O6:H1 (strain CFT073 / ATCC 700928 / UPEC)
Category: Metabolite Pathway / Metabolic

Summary:
Glycerol metabolism starts with glycerol is introduced into the cytoplasm through a glycerol channel GlpF Glycerol is then phosphorylated through an ATP mediated glycerol kinase resulting in a Glycerol 3-phosphate. This compound can also be obtained through sn-glycero-3-phosphocholine reacting with water through a glycerophosphoryl diester phosphodiesterase producing a benzyl alcohol, a hydrogen ion and a glycerol 3-phosphate or the campound can be introduced into the cytoplasm through a glycerol-3-phosphate:phosphate antiporter. Glycerol 3-phosphate is then metabolized into a dihydroxyacetone phosphate in both aerobic or anaerobic conditions. In anaerobic conditions the metabolism is done through the reaction of glycerol 3-phosphate with a menaquinone mediated by a glycerol-3-phosphate dehydrogenase protein complex. In aerobic conditions, the metabolism is done through the reaction of glycerol 3-phosphate with ubiquinone mediated by a glycerol-3-phosphate dehydrogenase [NAD(P]+]. Dihydroxyacetone phosphate is then introduced into the fructose metabolism by turning a dihydroxyacetone into an isomer through a triosephosphate isomerase resulting in a D-glyceraldehyde 3-phosphate which in turn reacts with a phosphate through a NAD dependent Glyceraldehyde 3-phosphate dehydrogenase resulting in a glyceric acid 1,3-biphosphate. This compound is desphosphorylated by a phosphoglycerate kinase resulting in a 3-phosphoglyceric acid.This compound in turn can either react with a 2,3-bisphosphoglycerate-independent phosphoglycerate mutase or a 2,3-bisphosphoglycerate-independent phosphoglycerate mutase resulting in a 2-phospho-D-glyceric acid. This compound interacts with an enolase resulting in a phosphoenolpyruvic acid and water. Phosphoenolpyruvic acid can react either through a AMP driven phosphoenoylpyruvate synthase or a ADP driven pyruvate kinase protein complex resulting in a pyruvic acid. Pyruvic acid reacts with CoA through a NAD driven pyruvate dehydrogenase complex resulting in a carbon dioxide and a Acetyl-CoA which gets incorporated into the TCA cycle pathway.

References:
PMID 6235149, PMID 6310120, PMID 9097039, PMID 2546007, PMID 9278503, PMID 16738553, PMID 4942326, PMID 2513001, PMID 16516921, PMID 2674937, PMID 9023191, PMID 9097040, PMID 2129526, PMID 8566797, PMID 23142347, PMID 2541415